Valine, leucine and isoleucine biosynthesis in Campylobacter rectus
Subsystem of 203.100 (emmamglass/PATHGENN), a genome-scale metabolic model of Campylobacter rectus. It holds 17 reactions and 10 genes.
The model file names no subsystems; reactions are grouped by the subsystem or pathway that their identifiers have in BiGG, VMH, KEGG or MetaCyc, so a group may be only a fragment of its pathway.
Gene identifiers with a prefix, such as lhk:LHK_02491, appear to be sequence matches in KEGG and can belong to other species.

1. Valine--Pyruvate Aminotransferase (rxn29946_c), EC 2.6.1.66
   L-Valine + Pyruvate ⇌ 3-Methyl-2-oxobutanoate + L-Alanine  (cytosol)
   Genes: lhk:LHK_02491

2. 2-Isopropylmalate Synthase (rxn30151_c), EC 2.3.3.13, 4.1.3.12
   H2O + Acetyl-CoA + 3-Methyl-2-oxobutanoate → CoA + H+ + 2-Isopropylmalate  (cytosol)
   Genes: crx:CRECT_1662 or crx:CRECT_1014

3. Isopropylmalate Isomerase (rxn27543_c), EC 4.2.1.33
   2-Isopropylmalate ⇌ H2O + 2-Isopropylmaleate  (cytosol)
   Genes: crx:CRECT_1086 or crx:CRECT_0206

4. Isopropylmalate Isomerase (rxn33015_c), EC 4.2.1.33
   3-Isopropylmalate ⇌ 2-Isopropylmaleate + H2O  (cytosol)
   Genes: crx:CRECT_1086 or crx:CRECT_0206

5. (R)-2,3-Dihydroxy-3-methylbutanoate:NADP+ oxidoreductase (rxn31783_c), EC 1.1.1.86
   NADP + 2,3-Dihydroxy-isovalerate ⇌ NADPH + H+ + 2-Oxo-3-hydroxyisovalerate  (cytosol)
   Genes: crx:CRECT_0905

6. (S)-2-Acetolactate methylmutase (rxn32500_c), EC 1.1.1.86, 5.4.99.3
   (2S)-2-hydroxy-2-methyl-3-oxobutanoate ⇌ 2-Oxo-3-hydroxyisovalerate  (cytosol)
   Genes: crx:CRECT_0905

7. (R)-2,3-Dihydroxy-3-methylpentanoate:NADP+ oxidoreductase (rxn31982_c), EC 1.1.1.86
   2,3-Dihydroxy-3-methylvalerate + NADP ⇌ NADPH + H+ + (R)-3-Hydroxy-3-methyl-2-oxopentanoate  (cytosol)
   Genes: crx:CRECT_0905

8. (S)-2-Aceto-2-hydroxybutanoate:NADP+ oxidoreductase (isomerizing) (rxn32798_c), EC 1.1.1.86, 5.4.99.3
   2-Aceto-2-hydroxybutanoate ⇌ (R)-3-Hydroxy-3-methyl-2-oxopentanoate  (cytosol)
   Genes: crx:CRECT_0905

9. (R)-2-Methylmalate Hydro-Lyase (rxn32196_c), EC 4.2.1.35
   D-Citramalate ⇌ H2O + Citraconate  (cytosol)
   Genes: crx:CRECT_1086 or crx:CRECT_0206

10. 2-methylmaleate hydratase (rxn33387_c)
   Citraconate + H2O ⇌ D-erythro-3-Methylmalate  (cytosol)
   Genes: crx:CRECT_1086 or crx:CRECT_0206

11. (2R,3S)-3-methylmalate:NAD+ oxidoreductase (rxn32091_c), EC 1.1.1.85
   NAD + D-erythro-3-Methylmalate → NADH + CO2 + 2-Oxobutyrate  (cytosol)
   Genes: crx:CRECT_1087

12. Acetolactate Synthase (rxn27667_c), EC 2.2.1.6
   Pyruvate + H+ + 2-Oxobutyrate ⇌ CO2 + 2-Aceto-2-hydroxybutanoate  (cytosol)
   Genes: crx:CRECT_1155 or crx:CRECT_1154

13. (S)-2-acetolactate pyruvate-lyase (carboxylating) (rxn30334_c), EC 2.2.1.6, 4.1.3.18
   2 Pyruvate + H+ → CO2 + (2S)-2-hydroxy-2-methyl-3-oxobutanoate  (cytosol)
   Genes: crx:CRECT_1155 or crx:CRECT_1154

14. (R)-2,3-Dihydroxy-3-methylbutanoate:NADP+ oxidoreductase (isomerizing) (rxn35351_c), EC 1.1.1.86
   (2S)-2-hydroxy-2-methyl-3-oxobutanoate + NADPH + H+ ⇌ (2R)-2,3-dihydroxy-3-methylbutanoate + NADP  (cytosol)
   Genes: crx:CRECT_0905

15. (R)-2,3-Dihydroxy-3-methylbutanoate hydro-lyase (rxn35527_c), EC 4.2.1.9
   (2R)-2,3-dihydroxy-3-methylbutanoate → H2O + 3-Methyl-2-oxobutanoate  (cytosol)
   Genes: crx:CRECT_2403

16. Dihydroxy-Acid Dehydratase (rxn27818_c), EC 4.2.1.9
   2,3-Dihydroxy-3-methylvalerate → 3MOP + H2O  (cytosol)
   Genes: crx:CRECT_2403

17. (2R,3S)-3-isopropylmalate:NAD+ oxidoreductase (rxn37956_c), EC 1.1.1.85
   NAD + 3-Isopropylmalate ⇌ 2-isopropyl-3-oxosuccinate + NADH + H+  (cytosol)
   Genes: crx:CRECT_1087